One subsystem of Gut microbiome atlas model msp_0347, a genome-scale metabolic model of Clostridium paraputrificum (metagenomic species pangenome msp_0347): 8 reactions.
The model file names no subsystems; reactions are grouped by the subsystem or pathway that their identifiers have in BiGG, VMH, KEGG or MetaCyc, so a group may be only a fragment of its pathway.

reaction | equation | compartment | EC | gene rule | PMID
Acetyl-CoA:acetyl-CoA C-acetyltransferase | CoA + 3-Oxohexanoyl-CoA → Acetyl-CoA + Butyryl-CoA | cytosol | 2.3.1.9, 2.3.1.16 | - | -
(S)-3-Hydroxydodecanoyl-CoA hydro-lyase | (S)-3-Hydroxydodecanoyl-CoA ⇌ H2O + (2E)-Dodecenoyl-CoA | cytosol | 4.2.1.17, 4.2.1.74 | - | -
(S)-3-Hydroxyhexadecanoyl-CoA hydro-lyase | (S)-3-Hydroxyhexadecanoyl-CoA ⇌ H2O + (2E)-Hexadecenoyl-CoA | cytosol | 4.2.1.17, 4.2.1.74 | - | -
(S)-3-Hydroxytetradecanoyl-CoA hydro-lyase | (S)-3-Hydroxytetradecanoyl-CoA ⇌ H2O + (2E)-Tetradecenoyl-CoA | cytosol | 4.2.1.17, 4.2.1.74 | - | -
(S)-Hydroxydecanoyl-CoA hydro-lyase | (S)-Hydroxydecanoyl-CoA ⇌ H2O + (2E)-Decenoyl-CoA | cytosol | 4.2.1.17, 4.2.1.74 | - | -
(S)-Hydroxyoctanoyl-CoA hydro-lyase | (S)-Hydroxyoctanoyl-CoA ⇌ H2O + (2E)-Octenoyl-CoA | cytosol | 4.2.1.17, 4.2.1.74 | - | -
(S)-Hydroxyhexanoyl-CoA hydro-lyase | (S)-Hydroxyhexanoyl-CoA ⇌ H2O + (2E)-Hexenoyl-CoA | cytosol | 4.2.1.17, 4.2.1.74 | - | -
(3S)-3-Hydroxyacyl-CoA hydro-lyase | (S)-3-Hydroxyacyl-CoA ⇌ H2O + trans-2-Enoyl-CoA | cytosol | 4.2.1.17, 4.2.1.74 | - | -

Subsystem: Fatty acid elongation